One subsystem of Path2Models BMID000000140812, a genome-scale metabolic model of Tsukamurella paurometabola (strain ATCC 8368 / DSM 20162 / JCM 10117 / NBRC 16120 / NCTC 13040): 26 reactions and 46 genes.
The model assigns no subsystems; reactions are grouped by the KEGG pathway of their KEGG reaction, so a group may be only a fragment of its pathway. Arrows are two-way because the pipeline did not curate directions.

reaction | equation | compartment | EC | gene rule | PMID
butanoyl-CoA:acetyl-CoA C-butanoyltransferase | CoA + 3-oxohexanoyl-CoA <=> acetyl-CoA(4-) + butanoyl-CoA | intracellular | 2.3.1.155, 2.3.1.16, 2.3.1.9 | Tpau_0341 or Tpau_0428 or Tpau_1265 or Tpau_3820 or Tpau_3822 or Tpau_3832 or Tpau_4182 or Tpau_0775 | -
Hexanoyl-CoA:acetyl-CoA C-acyltransferase | CoA + 3-oxooctanoyl-CoA <=> acetyl-CoA(4-) + hexanoyl-CoA | intracellular | 2.3.1.155, 2.3.1.16, 2.3.1.9 | Tpau_0775 | -
Octanoyl-CoA:acetyl-CoA C-acyltransferase | CoA + 3-oxodecanoyl-CoA <=> acetyl-CoA(4-) + octanoyl-CoA(4-) | intracellular | 2.3.1.155, 2.3.1.16, 2.3.1.9 | Tpau_0775 | -
Decanoyl-CoA:acetyl-CoA C-acyltransferase | CoA + 3-oxolauroyl-CoA <=> acetyl-CoA(4-) + decanoyl-CoA | intracellular | 2.3.1.155, 2.3.1.16, 2.3.1.9 | Tpau_0775 | -
Lauroyl-CoA:acetyl-CoA C-acyltransferase | CoA + 3-oxotetradecanoyl-CoA <=> acetyl-CoA(4-) + lauroyl-CoA(4-) | intracellular | 2.3.1.155, 2.3.1.16, 2.3.1.9 | Tpau_0775 | -
myristoyl-CoA:acetylCoA C-myristoyltransferase | CoA + 3-oxopalmitoyl-CoA(4-) <=> acetyl-CoA(4-) + myristoyl-CoA(4-) | intracellular | 2.3.1.155, 2.3.1.16, 2.3.1.9 | Tpau_0775 | -
trans-Tetradec-2-enoyl-CoA reductase | H(+) + NADPH + trans-tetradec-2-enoyl-CoA <=> myristoyl-CoA(4-) + NADP(+) | intracellular | 1.3.1.38, 1.3.1.8 | Tpau_0678 or Tpau_1860 or Tpau_2682 or Tpau_2827 or Tpau_3029 or Tpau_4117 | -
hexadecanoyl-CoA:NADP+ trans-2-oxidoreductase | H(+) + (E)-hexadec-2-enoyl-CoA + NADPH <=> NADP(+) + palmitoyl-CoA | intracellular | 1.3.1.38, 1.3.1.8 | Tpau_0678 or Tpau_1860 or Tpau_2682 or Tpau_2827 or Tpau_3029 or Tpau_4117 | -
trans-Dodec-2-enoyl-CoA reductase | H(+) + NADPH + trans-dodec-2-enoyl-CoA(4-) <=> lauroyl-CoA(4-) + NADP(+) | intracellular | 1.3.1.38, 1.3.1.8 | Tpau_0678 or Tpau_1860 or Tpau_2682 or Tpau_2827 or Tpau_3029 or Tpau_4117 | -
trans-Dec-2-enoyl-CoA reductase | H(+) + trans-dec-2-enoyl-CoA + NADPH <=> decanoyl-CoA + NADP(+) | intracellular | 1.3.1.38, 1.3.1.8 | Tpau_0678 or Tpau_1860 or Tpau_2682 or Tpau_2827 or Tpau_3029 or Tpau_4117 | -
trans-Oct-2-enoyl-CoA reductase | H(+) + NADPH + trans-oct-2-enoyl-CoA <=> octanoyl-CoA(4-) + NADP(+) | intracellular | 1.3.1.38, 1.3.1.8 | Tpau_0678 or Tpau_1860 or Tpau_2682 or Tpau_2827 or Tpau_3029 or Tpau_4117 | -
trans-Hex-2-enoyl-CoA reductase | H(+) + NADPH + trans-hex-2-enoyl-CoA <=> NADP(+) + hexanoyl-CoA | intracellular | 1.3.1.38, 1.3.1.8 | Tpau_0678 or Tpau_0702 or Tpau_1860 or Tpau_2682 or Tpau_2827 or Tpau_3029 or Tpau_4117 | -
acyl-CoA:NADP+ 2-oxidoreductase | H(+) + trans-2,3-didehydroacyl-CoA + NADPH <=> acyl-CoA + NADP(+) | intracellular | 1.3.1.37, 1.3.1.38, 1.3.1.8, 1.3.1.93 | MetaCyc_GI2W_3511_MONOMER | -
Palmitoyl-CoA hydrolase | H2O + palmitoyl-CoA <=> H(+) + palmitate + CoA | intracellular | 3.1.2.2, 3.1.2.22 | Tpau_1929 or Tpau_2489 or Tpau_1864 or Tpau_2680 or Tpau_3969 | -
(S)-hydroxyhexanoyl-CoA:NAD+ oxidoreductase | H(+) + NADH(2-) + 3-oxohexanoyl-CoA <=> (S)-3-hydroxyhexanoyl-CoA + NAD(+) | intracellular | 1.1.1.211, 1.1.1.35 | Tpau_4183 | -
(S)-Hydroxyhexanoyl-CoA hydro-lyase | H2O + trans-hex-2-enoyl-CoA <=> (S)-3-hydroxyhexanoyl-CoA | intracellular | 4.2.1.-, 4.2.1.17, 4.2.1.74 | Tpau_2831 or Tpau_2936 or Tpau_3363 or Tpau_3816 or Tpau_3826 or Tpau_3837 or Tpau_3941 or Tpau_4183 | -
(S)-hydroxyoctanoyl-CoA:NAD+ oxidoreductase | H(+) + NADH(2-) + 3-oxooctanoyl-CoA <=> (S)-3-hydroxyoctanoyl-CoA + NAD(+) | intracellular | 1.1.1.211, 1.1.1.35 | Tpau_4183 | -
(S)-Hydroxyoctanoyl-CoA hydro-lyase | H2O + trans-oct-2-enoyl-CoA <=> (S)-3-hydroxyoctanoyl-CoA | intracellular | 4.2.1.17, 4.2.1.74 | Tpau_2831 or Tpau_2936 or Tpau_3363 or Tpau_3816 or Tpau_3826 or Tpau_3837 or Tpau_3941 or Tpau_4183 | -
(S)-hydroxydecanoyl-CoA:NAD+ oxidoreductase | H(+) + NADH(2-) + 3-oxodecanoyl-CoA <=> (S)-3-hydroxydecanoyl-CoA + NAD(+) | intracellular | 1.1.1.211, 1.1.1.35 | Tpau_4183 | -
(S)-Hydroxydecanoyl-CoA hydro-lyase | H2O + trans-dec-2-enoyl-CoA <=> (S)-3-hydroxydecanoyl-CoA | intracellular | 4.2.1.17, 4.2.1.74 | Tpau_2831 or Tpau_2936 or Tpau_3363 or Tpau_3816 or Tpau_3826 or Tpau_3837 or Tpau_3941 or Tpau_4183 or MetaCyc_GI2W_992_MONOMER or MetaCyc_GI2W_1425_MONOMER or MetaCyc_GI2W_1435_MONOMER or MetaCyc_GI2W_2054_MONOMER or MetaCyc_GI2W_2056_MONOMER or MetaCyc_GI2W_2861_MONOMER or MetaCyc_GI2W_2969_MONOMER or MetaCyc_GI2W_3260_MONOMER or MetaCyc_GI2W_3401_MONOMER or MetaCyc_GI2W_3678_MONOMER or MetaCyc_GI2W_3857_MONOMER or MetaCyc_GI2W_3867_MONOMER or MetaCyc_GI2W_3878_MONOMER or MetaCyc_GI2W_3982_MONOMER or MetaCyc_GI2W_4232_MONOMER or MetaCyc_GI2W_1874_MONOMER or MetaCyc_GI2W_4008_MONOMER | -
(S)-3-hydroxydodecanoyl-CoA:NAD+ oxidoreductase | H(+) + NADH(2-) + 3-oxolauroyl-CoA <=> (S)-3-hydroxylauroyl-CoA + NAD(+) | intracellular | 1.1.1.211, 1.1.1.35 | Tpau_4183 | -
(S)-3-Hydroxydodecanoyl-CoA hydro-lyase | H2O + trans-dodec-2-enoyl-CoA(4-) <=> (S)-3-hydroxylauroyl-CoA | intracellular | 4.2.1.17, 4.2.1.74 | Tpau_2831 or Tpau_2936 or Tpau_3363 or Tpau_3816 or Tpau_3826 or Tpau_3837 or Tpau_3941 or Tpau_4183 | -
(S)-3-Hydroxytetradecanoyl-CoA:NAD+ oxidoreductase | H(+) + NADH(2-) + 3-oxotetradecanoyl-CoA <=> (S)-3-hydroxytetradecanoyl-CoA + NAD(+) | intracellular | 1.1.1.211, 1.1.1.35 | Tpau_4183 | -
(S)-3-Hydroxytetradecanoyl-CoA hydro-lyase | H2O + trans-tetradec-2-enoyl-CoA <=> (S)-3-hydroxytetradecanoyl-CoA | intracellular | 4.2.1.17, 4.2.1.74 | Tpau_2831 or Tpau_2936 or Tpau_3363 or Tpau_3816 or Tpau_3826 or Tpau_3837 or Tpau_3941 or Tpau_4183 | -
(S)-3-Hydroxyhexadecanoyl-CoA:NAD+ oxidoreductase | H(+) + NADH(2-) + 3-oxopalmitoyl-CoA(4-) <=> NAD(+) + (S)-3-hydroxypalmitoyl-CoA | intracellular | 1.1.1.211, 1.1.1.35 | Tpau_4183 | -
(S)-3-Hydroxyhexadecanoyl-CoA hydro-lyase | H2O + (E)-hexadec-2-enoyl-CoA <=> (S)-3-hydroxypalmitoyl-CoA | intracellular | 4.2.1.17, 4.2.1.74 | Tpau_2831 or Tpau_2936 or Tpau_3363 or Tpau_3816 or Tpau_3826 or Tpau_3837 or Tpau_3941 or Tpau_4183 | -

Genes: Tpau_0341, Tpau_0428, Tpau_1265, Tpau_3820, Tpau_3822, Tpau_3832, Tpau_4182, Tpau_0775, Tpau_4183, Tpau_2831, Tpau_2936, Tpau_3363, Tpau_3816, Tpau_3826, Tpau_3837, Tpau_3941, MetaCyc_GI2W_992_MONOMER, MetaCyc_GI2W_1425_MONOMER, MetaCyc_GI2W_1435_MONOMER, MetaCyc_GI2W_2054_MONOMER, MetaCyc_GI2W_2056_MONOMER, MetaCyc_GI2W_2861_MONOMER, MetaCyc_GI2W_2969_MONOMER, MetaCyc_GI2W_3260_MONOMER, MetaCyc_GI2W_3401_MONOMER, MetaCyc_GI2W_3678_MONOMER, MetaCyc_GI2W_3857_MONOMER, MetaCyc_GI2W_3867_MONOMER, MetaCyc_GI2W_3878_MONOMER, MetaCyc_GI2W_3982_MONOMER, MetaCyc_GI2W_4232_MONOMER, MetaCyc_GI2W_1874_MONOMER, MetaCyc_GI2W_4008_MONOMER, Tpau_1929, Tpau_2489, Tpau_1864, Tpau_2680, Tpau_3969, Tpau_0678, Tpau_1860, Tpau_2682, Tpau_2827, Tpau_3029, Tpau_4117, Tpau_0702, MetaCyc_GI2W_3511_MONOMER

Subsystem: Fatty acid elongation